Mevalonate Branch of Isoprenoid Biosynthesis in Nocardia farcinica IFM 10152
Subsystem of Nocardia_farcinica_IFM_10152_SEED_model (yw595/SEED), a genome-scale metabolic model of Nocardia farcinica IFM 10152. It holds 14 reactions and 14 genes.

- Pyruvate + H+ + Glyceraldehyde3-phosphate → CO2 + 1-deoxy-D-xylulose5-phosphate in the cytosol. 1-Deoxy-D-xylulose-5-phosphate pyruvate-lyase (carboxylating) (EC 2.2.1.7), encoded by peg.3643.
- NADP + 2-C-methyl-D-erythritol4-phosphate ⇌ NADPH + H+ + 1-deoxy-D-xylulose5-phosphate in the cytosol. 1-Deoxy-D-xylulose-5-phosphate isomeroreductase (EC 1.1.1.267), encoded by peg.3977.
- H2O + Acetyl-CoA + Acetoacetyl-CoA → CoA + H+ + HMG-CoA in the cytosol. (S)-3-Hydroxy-3-methylglutaryl-CoA acetoacetyl-CoA-lyase (EC 2.3.3.10), encoded by peg.2197.
- 2 NADPH + 2 H+ + HMG-CoA → 2 NADP + CoA + Mevalonic acid in the cytosol. (R)-Mevalonate:NADP+ oxidoreductase (CoA acylating) (EC 1.1.1.34), encoded by peg.2195.
- ATP + 5-phosphomevalonate ⇌ ADP + 5-diphosphomevalonate in the cytosol. ATP:(R)-5-phosphomevalonate phosphotransferase (EC 2.7.4.2), encoded by peg.2193.
- ATP + 5-diphosphomevalonate → ADP + Phosphate + CO2 + Isopentenyldiphosphate in the cytosol. ATP:(R)-5-diphosphomevalonate carboxy-lyase (dehydrating) (EC 4.1.1.33), encoded by peg.2192.
- Isopentenyldiphosphate ⇌ DMAPP in the cytosol. Isopentenyl-diphosphate delta3-delta2-isomerase (EC 5.3.3.2), encoded by (peg.1985) or (peg.2194).
- 7 Isopentenyldiphosphate + trans,trans,cis-Geranylgeranyl diphosphate → 7 PPi + Bactoprenyl diphosphate in the cytosol. di-trans,poly-cis-Decaprenyl-diphosphate:isopentenyl-diphosphate (EC 2.5.1.31), encoded by (peg.1483) or (peg.4633).
- Isopentenyldiphosphate + Farnesyldiphosphate → PPi + trans,trans,cis-Geranylgeranyl diphosphate in the cytosol. Farnesyl diphosphate:Isopentenyl diphosphate farnesyl transferase (EC 2.5.1.-), encoded by (peg.1483) or (peg.4633).
- NADPH + H+ + 1-Hydroxy-2-methyl-2-butenyl 4-diphosphate → H2O + NADP + Isopentenyldiphosphate in the cytosol. isopentenyl-diphosphate:NAD(P)+ oxidoreductase (EC 1.17.1.2), encoded by peg.4609.
- NADPH + H+ + 1-Hydroxy-2-methyl-2-butenyl 4-diphosphate → H2O + NADP + DMAPP in the cytosol. dimethyallyl diphosphate:NADP+ oxidoreductase (EC 1.17.1.2), encoded by peg.4609.
- CTP + 2-C-methyl-D-erythritol4-phosphate ⇌ PPi + 4--cytidine5-diphospho-2-C-methyl-D-erythritol in the cytosol. CTP: 2-C-Methyl-D-erythritol 4-phosphate cytidylyltransferase (EC 2.7.7.60), encoded by peg.500.
- ATP + 4--cytidine5-diphospho-2-C-methyl-D-erythritol ⇌ ADP + 2-phospho-4--cytidine5-diphospho-2-C-methyl-D-erythritol in the cytosol. ATP: 4-(Cytidine 5'-diphospho)-2-C-methyl-D-erythritol (EC 2.7.1.148), encoded by peg.4714.
- 2-phospho-4--cytidine5-diphospho-2-C-methyl-D-erythritol ⇌ CMP + 2-C-methyl-D-erythritol2-4-cyclodiphosphate in the cytosol. 2-Phospho-4-(cytidine 5'-diphospho)-2-C-methyl-D-erythritol (EC 4.6.1.12), encoded by peg.501.